Exchange and demand reactions in Dorea longicatena
Subsystem of 88431.0 (lanl/friendlyNets), a genome-scale metabolic model of Dorea longicatena. It holds 104 reactions.

Boundary reactions, extracellular space, both ways: H+; Fumarate; Ornithine; Galactose; Succinate; L-methionine R-oxide; Pb; L-alanylglycine; ala-L-Thr-L; ala-L-glu-L; Salicin; L-Proline; Na+; Cd2+; Cbl; GLUM; D-Fructose; L-Glutamate; Ca2+; Cu2+; D-Mannitol; chromate; Cys-Gly; NH3; Maltose; K+; Nicotinamide ribonucleotide; Gly-Met; Phosphate; L-Methionine; L-Histidine; ala-L-asp-L; Sucrose; Melibiose; Dulcose; Gly-Phe; Spermidine; Carnitine; Xylose; D-Methionine; L-Aspartate; N-Acetyl-D-glucosamine; L-Alanine; Gly-Cys; L-Lysine; Ursin; Putrescine; XAN; Gly-Gln; Riboflavin; Sorbitol; D-Alanine; Glycine; D-Mannose; Fe2+; Thyminose; Formate; Gly-Tyr; BET; Mn2+; L-Methionine S-oxide; Cl-; Hg2+; Ala-Leu; gly-asp-L; D-Glucose; TRHL; D-Ribose; gly-pro-L; Sulfate; Gly-Leu; BIOT; Vitamin B12; Choline; gly-glu-L; Ala-Gln; Uracil; met-L-ala-L; gly-asn-L; Ala-His; CELB; Calomide; H2O; Mg; fe3; O2; CO2.

Boundary reactions, cytosol, leaves the system: Biomass; glycogen(n-1); S-Adenosyl-4-methylthio-2-oxobutanoate.

Boundary reactions, extracellular space, enters the system: Thiamin; Folate; dATP; L-Tryptophan; GSH; TTP; Zn2+; Co2+; CoA; GTP; 8-Amino-7-oxononanoate; Heme; 1,2-Diacyl-sn-glycerol dioctadecanoyl.

Boundary reactions, extracellular space, leaves the system: 7-8-Diaminononanoate.